Gut microbiome atlas model msp_1788: Histidine metabolism
Organism: Lachnoanaerobaculum saburreum 2 (metagenomic species pangenome msp_1788)
3 reactions.
The model file names no subsystems; reactions are grouped by the subsystem or pathway that their identifiers have in BiGG, VMH, KEGG or MetaCyc, so a group may be only a fragment of its pathway.

1. 5-Formiminotetrahydrofolate:L-glutamate N-formiminotransferase, EC 2.1.2.5
   L-Glutamate + 5-Formiminotetrahydrofolate <=> Tetrahydrofolate + N-Formimino-L-glutamate  (cytosol)

2. L-Histidinol-phosphate phosphohydrolase, EC 3.1.3.15
   H2O + L-histidinol-phosphate => Phosphate + H+ + L-Histidinol  (cytosol)

3. Imidazole acetaldehyde:NAD+ oxidoreductase, EC 1.2.1.3
   H2O + NAD + Imidazole acetaldehyde => NADH + 2 H+ + 4-Imidazoleacetate  (cytosol)